A KEGG organism pathway
Organism: Pectinophora gossypiella (pink bollworm) (Eukaryotes > Animals > Insects > Lepidoptera) (part 1 of 9)
Derived from the reference map by orthology, which does not show that the pathway is active here.

[Reaction sequence 1]
1. Acetyl-[acyl-carrier protein] + Malonyl-[acyl-carrier protein] <=> Acetoacetyl-[acp]. Acetyl-[acyl-carrier protein] + Malonyl-[acyl-carrier protein] <=> Acetoacetyl-[acp] + CO2 + Acyl-carrier protein (R04355, EC 2.3.1.179, 2.3.1.85). Catalysed by fatty acid synthase, animal type: 126368767, 126369127, 126369762, 126369763, 126369905, FASN1 (126372606), 126373270, 126375852, 126375854, FASN3 (126376082); 3-oxoacyl-[acyl-carrier-protein] synthase II: 126367804.
2. Acetoacetyl-[acp] <=> (3R)-3-Hydroxybutanoyl-[acyl-carrier protein]. (3R)-3-Hydroxybutanoyl-[acyl-carrier protein] + NADP+ <=> Acetoacetyl-[acp] + NADPH + H+ (R04533, EC 2.3.1.85). Catalysed by fatty acid synthase, animal type: 126368767, 126369127, 126369762, 126369763, 126369905, FASN1, 126373270, 126375852, 126375854, FASN3.
3. (3R)-3-Hydroxybutanoyl-[acyl-carrier protein] <=> But-2-enoyl-[acyl-carrier protein]. (3R)-3-Hydroxybutanoyl-[acyl-carrier protein] <=> But-2-enoyl-[acyl-carrier protein] + H2O (R04428, EC 2.3.1.85). Catalysed by fatty acid synthase, animal type: 126368767, 126369127, 126369762, 126369763, 126369905, FASN1, 126373270, 126375852, 126375854, FASN3.
4. But-2-enoyl-[acyl-carrier protein] <=> Butyryl-[acp]. Butyryl-[acp] + NADP+ <=> But-2-enoyl-[acyl-carrier protein] + NADPH + H+ (R04430, EC 2.3.1.85, 1.3.1.-). Catalysed by fatty acid synthase, animal type: 126368767, 126369127, 126369762, 126369763, 126369905, FASN1, 126373270, 126375852, 126375854, FASN3; mitochondrial enoyl-[acyl-carrier protein] reductase / trans-2-enoyl-CoA reductase: 126373927.
5. Butyryl-[acp] + Malonyl-[acyl-carrier protein] <=> 3-Oxohexanoyl-[acp]. Butyryl-[acp] + Malonyl-[acyl-carrier protein] <=> 3-Oxohexanoyl-[acp] + CO2 + Acyl-carrier protein (R04952, EC 2.3.1.179, 2.3.1.85). Catalysed by fatty acid synthase, animal type: 126368767, 126369127, 126369762, 126369763, 126369905, FASN1, 126373270, 126375852, 126375854, FASN3; 3-oxoacyl-[acyl-carrier-protein] synthase II: 126367804.
6. 3-Oxohexanoyl-[acp] <=> (3R)-3-Hydroxyhexanoyl-[acyl-carrier protein]. (3R)-3-Hydroxyhexanoyl-[acyl-carrier protein] + NADP+ <=> 3-Oxohexanoyl-[acp] + NADPH + H+ (R04953, EC 2.3.1.85). Catalysed by fatty acid synthase, animal type: 126368767, 126369127, 126369762, 126369763, 126369905, FASN1, 126373270, 126375852, 126375854, FASN3.
7. (3R)-3-Hydroxyhexanoyl-[acyl-carrier protein] <=> trans-Hex-2-enoyl-[acp]. (3R)-3-Hydroxyhexanoyl-[acyl-carrier protein] <=> trans-Hex-2-enoyl-[acp] + H2O (R04954, EC 2.3.1.85). Catalysed by fatty acid synthase, animal type: 126368767, 126369127, 126369762, 126369763, 126369905, FASN1, 126373270, 126375852, 126375854, FASN3.
8. trans-Hex-2-enoyl-[acp] <=> Hexanoyl-[acp]. Hexanoyl-[acp] + NADP+ <=> trans-Hex-2-enoyl-[acp] + NADPH + H+ (R04956, EC 2.3.1.85, 1.3.1.-). Catalysed by fatty acid synthase, animal type: 126368767, 126369127, 126369762, 126369763, 126369905, FASN1, 126373270, 126375852, 126375854, FASN3; mitochondrial enoyl-[acyl-carrier protein] reductase / trans-2-enoyl-CoA reductase: 126373927.
9. Hexanoyl-[acp] + Malonyl-[acyl-carrier protein] <=> 3-Oxooctanoyl-[acp]. Hexanoyl-[acp] + Malonyl-[acyl-carrier protein] <=> 3-Oxooctanoyl-[acp] + CO2 + Acyl-carrier protein (R04957, EC 2.3.1.179, 2.3.1.85). Catalysed by fatty acid synthase, animal type: 126368767, 126369127, 126369762, 126369763, 126369905, FASN1, 126373270, 126375852, 126375854, FASN3; 3-oxoacyl-[acyl-carrier-protein] synthase II: 126367804.
10. 3-Oxooctanoyl-[acp] <=> (3R)-3-Hydroxyoctanoyl-[acyl-carrier protein]. (3R)-3-Hydroxyoctanoyl-[acyl-carrier protein] + NADP+ <=> 3-Oxooctanoyl-[acp] + NADPH + H+ (R04536, EC 2.3.1.85). Catalysed by fatty acid synthase, animal type: 126368767, 126369127, 126369762, 126369763, 126369905, FASN1, 126373270, 126375852, 126375854, FASN3.
11. (3R)-3-Hydroxyoctanoyl-[acyl-carrier protein] <=> trans-Oct-2-enoyl-[acp]. (3R)-3-Hydroxyoctanoyl-[acyl-carrier protein] <=> trans-Oct-2-enoyl-[acp] + H2O (R04537, EC 2.3.1.85). Catalysed by fatty acid synthase, animal type: 126368767, 126369127, 126369762, 126369763, 126369905, FASN1, 126373270, 126375852, 126375854, FASN3.
12. trans-Oct-2-enoyl-[acp] <=> Octanoyl-[acp]. Octanoyl-[acp] + NADP+ <=> trans-Oct-2-enoyl-[acp] + NADPH + H+ (R04959, EC 2.3.1.85, 1.3.1.-). Catalysed by fatty acid synthase, animal type: 126368767, 126369127, 126369762, 126369763, 126369905, FASN1, 126373270, 126375852, 126375854, FASN3; mitochondrial enoyl-[acyl-carrier protein] reductase / trans-2-enoyl-CoA reductase: 126373927.
13. Octanoyl-[acp] + Malonyl-[acyl-carrier protein] <=> 3-Oxodecanoyl-[acp]. Octanoyl-[acp] + Malonyl-[acyl-carrier protein] <=> 3-Oxodecanoyl-[acp] + CO2 + Acyl-carrier protein (R04960, EC 2.3.1.179, 2.3.1.85). Catalysed by fatty acid synthase, animal type: 126368767, 126369127, 126369762, 126369763, 126369905, FASN1, 126373270, 126375852, 126375854, FASN3; 3-oxoacyl-[acyl-carrier-protein] synthase II: 126367804.
14. 3-Oxodecanoyl-[acp] <=> (3R)-3-Hydroxydecanoyl-[acyl-carrier protein]. (3R)-3-Hydroxydecanoyl-[acyl-carrier protein] + NADP+ <=> 3-Oxodecanoyl-[acp] + NADPH (R04534, EC 2.3.1.85). Catalysed by fatty acid synthase, animal type: 126368767, 126369127, 126369762, 126369763, 126369905, FASN1, 126373270, 126375852, 126375854, FASN3.
15. (3R)-3-Hydroxydecanoyl-[acyl-carrier protein] <=> trans-Dec-2-enoyl-[acp]. (3R)-3-Hydroxydecanoyl-[acyl-carrier protein] <=> trans-Dec-2-enoyl-[acp] + H2O (R04535, EC 2.3.1.85). Catalysed by fatty acid synthase, animal type: 126368767, 126369127, 126369762, 126369763, 126369905, FASN1, 126373270, 126375852, 126375854, FASN3.
16. trans-Dec-2-enoyl-[acp] <=> Decanoyl-[acp]. Decanoyl-[acp] + NADP+ <=> trans-Dec-2-enoyl-[acp] + NADPH + H+ (R04962, EC 2.3.1.85, 1.3.1.-). Catalysed by fatty acid synthase, animal type: 126368767, 126369127, 126369762, 126369763, 126369905, FASN1, 126373270, 126375852, 126375854, FASN3; mitochondrial enoyl-[acyl-carrier protein] reductase / trans-2-enoyl-CoA reductase: 126373927.
17. Decanoyl-[acp] + Malonyl-[acyl-carrier protein] <=> 3-Oxododecanoyl-[acp]. Decanoyl-[acp] + Malonyl-[acyl-carrier protein] <=> 3-Oxododecanoyl-[acp] + CO2 + Acyl-carrier protein (R04963, EC 2.3.1.179, 2.3.1.85). Catalysed by fatty acid synthase, animal type: 126368767, 126369127, 126369762, 126369763, 126369905, FASN1, 126373270, 126375852, 126375854, FASN3; 3-oxoacyl-[acyl-carrier-protein] synthase II: 126367804.
18. 3-Oxododecanoyl-[acp] <=> (3R)-3-Hydroxydodecanoyl-[acyl-carrier protein]. (3R)-3-Hydroxydodecanoyl-[acyl-carrier protein] + NADP+ <=> 3-Oxododecanoyl-[acp] + NADPH + H+ (R04964, EC 2.3.1.85). Catalysed by fatty acid synthase, animal type: 126368767, 126369127, 126369762, 126369763, 126369905, FASN1, 126373270, 126375852, 126375854, FASN3.
19. (3R)-3-Hydroxydodecanoyl-[acyl-carrier protein] <=> trans-Dodec-2-enoyl-[acp]. (3R)-3-Hydroxydodecanoyl-[acyl-carrier protein] <=> trans-Dodec-2-enoyl-[acp] + H2O (R04965, EC 2.3.1.85). Catalysed by fatty acid synthase, animal type: 126368767, 126369127, 126369762, 126369763, 126369905, FASN1, 126373270, 126375852, 126375854, FASN3.
20. trans-Dodec-2-enoyl-[acp] <=> Dodecanoyl-[acyl-carrier protein]. Dodecanoyl-[acyl-carrier protein] + NADP+ <=> trans-Dodec-2-enoyl-[acp] + NADPH + H+ (R04725, EC 2.3.1.85, 1.3.1.-). Catalysed by fatty acid synthase, animal type: 126368767, 126369127, 126369762, 126369763, 126369905, FASN1, 126373270, 126375852, 126375854, FASN3; mitochondrial enoyl-[acyl-carrier protein] reductase / trans-2-enoyl-CoA reductase: 126373927.
21. Dodecanoyl-[acyl-carrier protein] + Malonyl-[acyl-carrier protein] <=> 3-Oxotetradecanoyl-[acp]. Dodecanoyl-[acyl-carrier protein] + Malonyl-[acyl-carrier protein] <=> 3-Oxotetradecanoyl-[acp] + CO2 + Acyl-carrier protein (R04726, EC 2.3.1.179, 2.3.1.85). Catalysed by fatty acid synthase, animal type: 126368767, 126369127, 126369762, 126369763, 126369905, FASN1, 126373270, 126375852, 126375854, FASN3; 3-oxoacyl-[acyl-carrier-protein] synthase II: 126367804.
22. 3-Oxotetradecanoyl-[acp] <=> (3R)-3-Hydroxytetradecanoyl-[acyl-carrier protein]. (3R)-3-Hydroxytetradecanoyl-[acyl-carrier protein] + NADP+ <=> 3-Oxotetradecanoyl-[acp] + NADPH + H+ (R04566, EC 2.3.1.85). Catalysed by fatty acid synthase, animal type: 126368767, 126369127, 126369762, 126369763, 126369905, FASN1, 126373270, 126375852, 126375854, FASN3.
23. (3R)-3-Hydroxytetradecanoyl-[acyl-carrier protein] <=> trans-Tetradec-2-enoyl-[acp]. (3R)-3-Hydroxytetradecanoyl-[acyl-carrier protein] <=> trans-Tetradec-2-enoyl-[acp] + H2O (R04568, EC 2.3.1.85). Catalysed by fatty acid synthase, animal type: 126368767, 126369127, 126369762, 126369763, 126369905, FASN1, 126373270, 126375852, 126375854, FASN3.
24. trans-Tetradec-2-enoyl-[acp] <=> Tetradecanoyl-[acp]. Tetradecanoyl-[acp] + NADP+ <=> trans-Tetradec-2-enoyl-[acp] + NADPH + H+ (R04967, EC 2.3.1.85, 1.3.1.-). Catalysed by fatty acid synthase, animal type: 126368767, 126369127, 126369762, 126369763, 126369905, FASN1, 126373270, 126375852, 126375854, FASN3; mitochondrial enoyl-[acyl-carrier protein] reductase / trans-2-enoyl-CoA reductase: 126373927.
25. Tetradecanoyl-[acp] + Malonyl-[acyl-carrier protein] <=> 3-Oxohexadecanoyl-[acp]. Tetradecanoyl-[acp] + Malonyl-[acyl-carrier protein] <=> 3-Oxohexadecanoyl-[acp] + CO2 + Acyl-carrier protein (R04968, EC 2.3.1.179, 2.3.1.85). Catalysed by fatty acid synthase, animal type: 126368767, 126369127, 126369762, 126369763, 126369905, FASN1, 126373270, 126375852, 126375854, FASN3; 3-oxoacyl-[acyl-carrier-protein] synthase II: 126367804.
26. 3-Oxohexadecanoyl-[acp] <=> (3R)-3-Hydroxypalmitoyl-[acyl-carrier protein]. (3R)-3-Hydroxypalmitoyl-[acyl-carrier protein] + NADP+ <=> 3-Oxohexadecanoyl-[acp] + NADPH + H+ (R04543, EC 2.3.1.85). Catalysed by fatty acid synthase, animal type: 126368767, 126369127, 126369762, 126369763, 126369905, FASN1, 126373270, 126375852, 126375854, FASN3.
27. (3R)-3-Hydroxypalmitoyl-[acyl-carrier protein] <=> trans-Hexadec-2-enoyl-[acp]. (3R)-3-Hydroxypalmitoyl-[acyl-carrier protein] <=> trans-Hexadec-2-enoyl-[acp] + H2O (R04544, EC 2.3.1.85). Catalysed by fatty acid synthase, animal type: 126368767, 126369127, 126369762, 126369763, 126369905, FASN1, 126373270, 126375852, 126375854, FASN3.
28. trans-Hexadec-2-enoyl-[acp] <=> Hexadecanoyl-[acp]. Hexadecanoyl-[acp] + NADP+ <=> trans-Hexadec-2-enoyl-[acp] + NADPH + H+ (R04970, EC 2.3.1.85, 1.3.1.-). Catalysed by fatty acid synthase, animal type: 126368767, 126369127, 126369762, 126369763, 126369905, FASN1, 126373270, 126375852, 126375854, FASN3; mitochondrial enoyl-[acyl-carrier protein] reductase / trans-2-enoyl-CoA reductase: 126373927.

[Reaction sequence 2]
1. Palmitoyl-CoA <=> trans-Hexadec-2-enoyl-CoA. Palmitoyl-CoA + FAD <=> trans-Hexadec-2-enoyl-CoA + FADH2 (R01279, EC 1.3.8.7, 1.3.8.9). Catalysed by acyl-CoA dehydrogenase: Mcad (126379858); very long chain acyl-CoA dehydrogenase: Acadvl (126373682).
2. trans-Hexadec-2-enoyl-CoA <=> (S)-3-Hydroxyhexadecanoyl-CoA. (S)-3-Hydroxyhexadecanoyl-CoA <=> trans-Hexadec-2-enoyl-CoA + H2O (R04738, EC 4.2.1.17). Catalysed by enoyl-CoA hydratase: Echs1 (126368742); enoyl-CoA hydratase / long-chain 3-hydroxyacyl-CoA dehydrogenase: Mtpalpha (126369371).
3. (S)-3-Hydroxyhexadecanoyl-CoA <=> 3-Oxopalmitoyl-CoA. (S)-3-Hydroxyhexadecanoyl-CoA + NAD+ <=> 3-Oxopalmitoyl-CoA + NADH + H+ (R04737, EC 1.1.1.211, 1.1.1.35). Catalysed by 3-hydroxyacyl-CoA dehydrogenase: 126373864; enoyl-CoA hydratase / long-chain 3-hydroxyacyl-CoA dehydrogenase: Mtpalpha.
4. 3-Oxopalmitoyl-CoA <=> Tetradecanoyl-CoA + Acetyl-CoA. Tetradecanoyl-CoA + Acetyl-CoA <=> CoA + 3-Oxopalmitoyl-CoA (R03991, EC 2.3.1.16). Catalysed by acetyl-CoA acyltransferase 2: 126374723, yip2 (126374724), 126374725; acetyl-CoA acyltransferase: Mtpbeta (126376578).
5. Tetradecanoyl-CoA <=> trans-Tetradec-2-enoyl-CoA. Tetradecanoyl-CoA + FAD <=> trans-Tetradec-2-enoyl-CoA + FADH2 (R03990, EC 1.3.8.7, 1.3.8.9). Catalysed by acyl-CoA dehydrogenase: Mcad; very long chain acyl-CoA dehydrogenase: Acadvl.
6. trans-Tetradec-2-enoyl-CoA <=> (S)-3-Hydroxytetradecanoyl-CoA. (S)-3-Hydroxytetradecanoyl-CoA <=> trans-Tetradec-2-enoyl-CoA + H2O (R04740, EC 4.2.1.17). Catalysed by enoyl-CoA hydratase: Echs1; enoyl-CoA hydratase / long-chain 3-hydroxyacyl-CoA dehydrogenase: Mtpalpha.
7. (S)-3-Hydroxytetradecanoyl-CoA <=> 3-Oxotetradecanoyl-CoA. (S)-3-Hydroxytetradecanoyl-CoA + NAD+ <=> 3-Oxotetradecanoyl-CoA + NADH (R04739, EC 1.1.1.211, 1.1.1.35). Catalysed by 3-hydroxyacyl-CoA dehydrogenase: 126373864; enoyl-CoA hydratase / long-chain 3-hydroxyacyl-CoA dehydrogenase: Mtpalpha.
8. 3-Oxotetradecanoyl-CoA <=> Lauroyl-CoA + Acetyl-CoA. Lauroyl-CoA + Acetyl-CoA <=> CoA + 3-Oxotetradecanoyl-CoA (R03858, EC 2.3.1.16). Catalysed by acetyl-CoA acyltransferase 2: 126374723, yip2, 126374725; acetyl-CoA acyltransferase: Mtpbeta.
9. Lauroyl-CoA <=> 2-trans-Dodecenoyl-CoA. Lauroyl-CoA + FAD <=> 2-trans-Dodecenoyl-CoA + FADH2 (R03857, EC 1.3.8.7). Catalysed by acyl-CoA dehydrogenase: Mcad.
10. 2-trans-Dodecenoyl-CoA <=> (S)-3-Hydroxydodecanoyl-CoA. (S)-3-Hydroxydodecanoyl-CoA <=> 2-trans-Dodecenoyl-CoA + H2O (R04170, EC 4.2.1.17). Catalysed by enoyl-CoA hydratase: Echs1; enoyl-CoA hydratase / long-chain 3-hydroxyacyl-CoA dehydrogenase: Mtpalpha.
11. (S)-3-Hydroxydodecanoyl-CoA <=> 3-Oxododecanoyl-CoA. (S)-3-Hydroxydodecanoyl-CoA + NAD+ <=> 3-Oxododecanoyl-CoA + NADH + H+ (R04741, EC 1.1.1.211, 1.1.1.35). Catalysed by 3-hydroxyacyl-CoA dehydrogenase: 126373864; enoyl-CoA hydratase / long-chain 3-hydroxyacyl-CoA dehydrogenase: Mtpalpha.
12. 3-Oxododecanoyl-CoA <=> Decanoyl-CoA + Acetyl-CoA. Decanoyl-CoA + Acetyl-CoA <=> CoA + 3-Oxododecanoyl-CoA (R04742, EC 2.3.1.16). Catalysed by acetyl-CoA acyltransferase 2: 126374723, yip2, 126374725; acetyl-CoA acyltransferase: Mtpbeta.
13. Decanoyl-CoA <=> trans-Dec-2-enoyl-CoA. Decanoyl-CoA + FAD <=> trans-Dec-2-enoyl-CoA + FADH2 (R04754, EC 1.3.8.7). Catalysed by acyl-CoA dehydrogenase: Mcad.
14. trans-Dec-2-enoyl-CoA <=> (S)-Hydroxydecanoyl-CoA. (S)-Hydroxydecanoyl-CoA <=> trans-Dec-2-enoyl-CoA + H2O (R04744, EC 4.2.1.17). Catalysed by enoyl-CoA hydratase: Echs1; enoyl-CoA hydratase / long-chain 3-hydroxyacyl-CoA dehydrogenase: Mtpalpha.
15. (S)-Hydroxydecanoyl-CoA <=> 3-Oxodecanoyl-CoA. (S)-Hydroxydecanoyl-CoA + NAD+ <=> 3-Oxodecanoyl-CoA + NADH + H+ (R04743, EC 1.1.1.211, 1.1.1.35). Catalysed by 3-hydroxyacyl-CoA dehydrogenase: 126373864; enoyl-CoA hydratase / long-chain 3-hydroxyacyl-CoA dehydrogenase: Mtpalpha.
16. 3-Oxodecanoyl-CoA <=> Octanoyl-CoA + Acetyl-CoA. Octanoyl-CoA + Acetyl-CoA <=> CoA + 3-Oxodecanoyl-CoA (R03778, EC 2.3.1.16). Catalysed by acetyl-CoA acyltransferase 2: 126374723, yip2, 126374725; acetyl-CoA acyltransferase: Mtpbeta.
17. Octanoyl-CoA <=> trans-Oct-2-enoyl-CoA. Octanoyl-CoA + FAD <=> trans-Oct-2-enoyl-CoA + FADH2 (R03777, EC 1.3.8.7). Catalysed by acyl-CoA dehydrogenase: Mcad.
18. trans-Oct-2-enoyl-CoA <=> (S)-3-Hydroxyoctanoyl-CoA. (S)-3-Hydroxyoctanoyl-CoA <=> trans-Oct-2-enoyl-CoA + H2O (R04746, EC 4.2.1.17). Catalysed by enoyl-CoA hydratase: Echs1; enoyl-CoA hydratase / long-chain 3-hydroxyacyl-CoA dehydrogenase: Mtpalpha.
19. (S)-3-Hydroxyoctanoyl-CoA <=> 3-Oxooctanoyl-CoA. (S)-3-Hydroxyoctanoyl-CoA + NAD+ <=> 3-Oxooctanoyl-CoA + NADH + H+ (R04745, EC 1.1.1.211, 1.1.1.35). Catalysed by 3-hydroxyacyl-CoA dehydrogenase: 126373864; enoyl-CoA hydratase / long-chain 3-hydroxyacyl-CoA dehydrogenase: Mtpalpha.
20. 3-Oxooctanoyl-CoA <=> Hexanoyl-CoA + Acetyl-CoA. Hexanoyl-CoA + Acetyl-CoA <=> CoA + 3-Oxooctanoyl-CoA (R04747, EC 2.3.1.16). Catalysed by acetyl-CoA acyltransferase 2: 126374723, yip2, 126374725; acetyl-CoA acyltransferase: Mtpbeta.
21. Hexanoyl-CoA <=> trans-Hex-2-enoyl-CoA. Hexanoyl-CoA + FAD <=> trans-Hex-2-enoyl-CoA + FADH2 (R04751, EC 1.3.8.1, 1.3.8.5, 1.3.8.7). Catalysed by butyryl-CoA dehydrogenase: Arc42 (126376154); acyl-CoA dehydrogenase: Mcad; short-chain 2-methylacyl-CoA dehydrogenase: Acade (126371487).
22. trans-Hex-2-enoyl-CoA <=> (S)-Hydroxyhexanoyl-CoA. (S)-Hydroxyhexanoyl-CoA <=> trans-Hex-2-enoyl-CoA + H2O (R04749, EC 4.2.1.17). Catalysed by enoyl-CoA hydratase: Echs1; enoyl-CoA hydratase / long-chain 3-hydroxyacyl-CoA dehydrogenase: Mtpalpha.
23. (S)-Hydroxyhexanoyl-CoA <=> 3-Oxohexanoyl-CoA. (S)-Hydroxyhexanoyl-CoA + NAD+ <=> 3-Oxohexanoyl-CoA + NADH + H+ (R04748, EC 1.1.1.211, 1.1.1.35). Catalysed by 3-hydroxyacyl-CoA dehydrogenase: 126373864; enoyl-CoA hydratase / long-chain 3-hydroxyacyl-CoA dehydrogenase: Mtpalpha.
24. 3-Oxohexanoyl-CoA <=> Butanoyl-CoA + Acetyl-CoA. Acetyl-CoA + Butanoyl-CoA <=> CoA + 3-Oxohexanoyl-CoA (R01177, EC 2.3.1.16, 2.3.1.9). Catalysed by acetyl-CoA C-acetyltransferase: Acat1 (126371260); acetyl-CoA acyltransferase 2: 126374723, yip2, 126374725; acetyl-CoA acyltransferase: Mtpbeta.
25. Butanoyl-CoA <=> Crotonoyl-CoA. Butanoyl-CoA + FAD <=> FADH2 + Crotonoyl-CoA (R01175, EC 1.3.8.1, 1.3.8.7). Catalysed by butyryl-CoA dehydrogenase: Arc42; acyl-CoA dehydrogenase: Mcad; short-chain 2-methylacyl-CoA dehydrogenase: Acade.
26. Crotonoyl-CoA <=> (S)-3-Hydroxybutanoyl-CoA. (S)-3-Hydroxybutanoyl-CoA <=> Crotonoyl-CoA + H2O (R03026, EC 4.2.1.17). Catalysed by enoyl-CoA hydratase: Echs1; enoyl-CoA hydratase / long-chain 3-hydroxyacyl-CoA dehydrogenase: Mtpalpha.
27. (S)-3-Hydroxybutanoyl-CoA <=> Acetoacetyl-CoA. (S)-3-Hydroxybutanoyl-CoA + NAD+ <=> Acetoacetyl-CoA + NADH + H+ (R01975, EC 1.1.1.35). Catalysed by 3-hydroxyacyl-CoA dehydrogenase: 126373864.
28. Acetoacetyl-CoA <=> Acetyl-CoA. 2 Acetyl-CoA <=> CoA + Acetoacetyl-CoA (R00238, EC 2.3.1.16, 2.3.1.9). Catalysed by acetyl-CoA C-acetyltransferase: Acat1; acetyl-CoA acyltransferase 2: 126374723, yip2, 126374725; acetyl-CoA acyltransferase: Mtpbeta.

[Reaction sequence 3]
1. Acyl-CoA + Acetyl-CoA => 3-Oxoacyl-CoA. Acyl-CoA + Acetyl-CoA <=> CoA + 3-Oxoacyl-CoA (R00391, EC 2.3.1.16). Catalysed by acetyl-CoA acyltransferase 2: 126374723, yip2, 126374725; acetyl-CoA acyltransferase: Mtpbeta.
2. 3-Oxoacyl-CoA => (3S)-3-Hydroxyacyl-CoA. (3S)-3-Hydroxyacyl-CoA + NAD+ <=> 3-Oxoacyl-CoA + NADH + H+ (R01778, EC 1.1.1.211, 1.1.1.35). Catalysed by 3-hydroxyacyl-CoA dehydrogenase: 126373864; enoyl-CoA hydratase / long-chain 3-hydroxyacyl-CoA dehydrogenase: Mtpalpha.
3. (3S)-3-Hydroxyacyl-CoA => trans-2,3-Dehydroacyl-CoA. (3S)-3-Hydroxyacyl-CoA <=> trans-2,3-Dehydroacyl-CoA + H2O (R02685, EC 4.2.1.17). Catalysed by enoyl-CoA hydratase: Echs1; enoyl-CoA hydratase / long-chain 3-hydroxyacyl-CoA dehydrogenase: Mtpalpha.
4. trans-2,3-Dehydroacyl-CoA => Acyl-CoA. Acyl-CoA + NADP+ <=> trans-2,3-Dehydroacyl-CoA + NADPH + H+ (R07162, EC 1.3.1.38). Catalysed by mitochondrial enoyl-[acyl-carrier protein] reductase / trans-2-enoyl-CoA reductase: 126373927.
5. From the substrate of step 1: Butanoyl-CoA + Acetyl-CoA <=> 3-Oxohexanoyl-CoA. Reaction R01177 (Acat1, 126374723, yip2, 126374725, Mtpbeta), as in step 24 of reaction sequence 2.
6. 3-Oxohexanoyl-CoA <=> (S)-Hydroxyhexanoyl-CoA. Reaction R04748 (126373864, Mtpalpha), as in step 23 of reaction sequence 2.
7. (S)-Hydroxyhexanoyl-CoA <=> trans-Hex-2-enoyl-CoA. Reaction R04749 (Echs1, Mtpalpha), as in step 22 of reaction sequence 2.
8. trans-Hex-2-enoyl-CoA <=> Hexanoyl-CoA. trans-Hex-2-enoyl-CoA + NADPH + H+ <=> Hexanoyl-CoA + NADP+ (R06985, EC 1.3.1.38). Catalysed by mitochondrial enoyl-[acyl-carrier protein] reductase / trans-2-enoyl-CoA reductase: 126373927.
9. Hexanoyl-CoA + Acetyl-CoA <=> 3-Oxooctanoyl-CoA. Reaction R04747 (126374723, yip2, 126374725, Mtpbeta), as in step 20 of reaction sequence 2.
10. 3-Oxooctanoyl-CoA <=> (S)-3-Hydroxyoctanoyl-CoA. Reaction R04745 (126373864, Mtpalpha), as in step 19 of reaction sequence 2.
11. (S)-3-Hydroxyoctanoyl-CoA <=> trans-Oct-2-enoyl-CoA. Reaction R04746 (Echs1, Mtpalpha), as in step 18 of reaction sequence 2.
12. trans-Oct-2-enoyl-CoA <=> Octanoyl-CoA. Octanoyl-CoA + NADP+ <=> trans-Oct-2-enoyl-CoA + NADPH + H+ (R03776, EC 1.3.1.38). Catalysed by mitochondrial enoyl-[acyl-carrier protein] reductase / trans-2-enoyl-CoA reductase: 126373927.
13. Octanoyl-CoA + Acetyl-CoA <=> 3-Oxodecanoyl-CoA. Reaction R03778 (126374723, yip2, 126374725, Mtpbeta), as in step 16 of reaction sequence 2.
14. 3-Oxodecanoyl-CoA <=> (S)-Hydroxydecanoyl-CoA. Reaction R04743 (126373864, Mtpalpha), as in step 15 of reaction sequence 2.
15. (S)-Hydroxydecanoyl-CoA <=> trans-Dec-2-enoyl-CoA. Reaction R04744 (Echs1, Mtpalpha), as in step 14 of reaction sequence 2.
16. trans-Dec-2-enoyl-CoA <=> Decanoyl-CoA. Decanoyl-CoA + NADP+ <=> trans-Dec-2-enoyl-CoA + NADPH + H+ (R04753, EC 1.3.1.38). Catalysed by mitochondrial enoyl-[acyl-carrier protein] reductase / trans-2-enoyl-CoA reductase: 126373927.
17. Decanoyl-CoA + Acetyl-CoA <=> 3-Oxododecanoyl-CoA. Reaction R04742 (126374723, yip2, 126374725, Mtpbeta), as in step 12 of reaction sequence 2.
18. 3-Oxododecanoyl-CoA <=> (S)-3-Hydroxydodecanoyl-CoA. Reaction R04741 (126373864, Mtpalpha), as in step 11 of reaction sequence 2.
19. (S)-3-Hydroxydodecanoyl-CoA <=> 2-trans-Dodecenoyl-CoA. Reaction R04170 (Echs1, Mtpalpha), as in step 10 of reaction sequence 2.
20. 2-trans-Dodecenoyl-CoA <=> Lauroyl-CoA. Lauroyl-CoA + NADP+ <=> 2-trans-Dodecenoyl-CoA + NADPH + H+ (R03856, EC 1.3.1.38). Catalysed by mitochondrial enoyl-[acyl-carrier protein] reductase / trans-2-enoyl-CoA reductase: 126373927.
21. Lauroyl-CoA + Acetyl-CoA <=> 3-Oxotetradecanoyl-CoA. Reaction R03858 (126374723, yip2, 126374725, Mtpbeta), as in step 8 of reaction sequence 2.
22. 3-Oxotetradecanoyl-CoA <=> (S)-3-Hydroxytetradecanoyl-CoA. Reaction R04739 (126373864, Mtpalpha), as in step 7 of reaction sequence 2.
23. (S)-3-Hydroxytetradecanoyl-CoA <=> trans-Tetradec-2-enoyl-CoA. Reaction R04740 (Echs1, Mtpalpha), as in step 6 of reaction sequence 2.
24. trans-Tetradec-2-enoyl-CoA <=> Tetradecanoyl-CoA. Tetradecanoyl-CoA + NADP+ <=> trans-Tetradec-2-enoyl-CoA + NADPH + H+ (R03989, EC 1.3.1.38). Catalysed by mitochondrial enoyl-[acyl-carrier protein] reductase / trans-2-enoyl-CoA reductase: 126373927.
25. Tetradecanoyl-CoA + Acetyl-CoA <=> 3-Oxopalmitoyl-CoA. Reaction R03991 (126374723, yip2, 126374725, Mtpbeta), as in step 4 of reaction sequence 2.
26. 3-Oxopalmitoyl-CoA <=> (S)-3-Hydroxyhexadecanoyl-CoA. Reaction R04737 (126373864, Mtpalpha), as in step 3 of reaction sequence 2.
27. (S)-3-Hydroxyhexadecanoyl-CoA <=> trans-Hexadec-2-enoyl-CoA. Reaction R04738 (Echs1, Mtpalpha), as in step 2 of reaction sequence 2.
28. trans-Hexadec-2-enoyl-CoA <=> Palmitoyl-CoA. Palmitoyl-CoA + NADP+ <=> trans-Hexadec-2-enoyl-CoA + NADPH + H+ (R01278, EC 1.3.1.38). Catalysed by mitochondrial enoyl-[acyl-carrier protein] reductase / trans-2-enoyl-CoA reductase: 126373927.

[Reaction sequence 4]
1. Dolichyl phosphate <=> N-Acetyl-D-glucosaminyldiphosphodolichol. UDP-N-acetyl-alpha-D-glucosamine + Dolichyl phosphate <=> UMP + N-Acetyl-D-glucosaminyldiphosphodolichol (R05969, EC 2.7.8.15). Catalysed by UDP-N-acetylglucosamine--dolichyl-phosphate N-acetylglucosaminephosphotransferase: Alg7 (126368343).
2. N-Acetyl-D-glucosaminyldiphosphodolichol <=> N,N'-Chitobiosyldiphosphodolichol. UDP-N-acetyl-D-glucosamine + N-Acetyl-D-glucosaminyldiphosphodolichol <=> UDP + N,N'-Chitobiosyldiphosphodolichol (R05970, EC 2.4.1.141). Catalysed by beta-1,4-N-acetylglucosaminyltransferase: Alg13 (126371355); beta-1,4-N-acetylglucosaminyltransferase: Alg14 (126368977).
3. N,N'-Chitobiosyldiphosphodolichol <=> (GlcNAc)2 (Man)1 (PP-Dol)1. GDP-D-mannose + N,N'-Chitobiosyldiphosphodolichol <=> GDP + G00003 (R05972, EC 2.4.1.142). Catalysed by beta-1,4-mannosyltransferase: Alg1 (126372497).
4. (GlcNAc)2 (Man)1 (PP-Dol)1 <=> (GlcNAc)2 (Man)2 (PP-Dol)1. GDP-D-mannose + G00003 <=> GDP + G00004 (R05973, EC 2.4.1.132). Catalysed by alpha-1,3/alpha-1,6-mannosyltransferase: Alg2 (126380572).
5. (GlcNAc)2 (Man)2 (PP-Dol)1 <=> (GlcNAc)2 (Man)3 (PP-Dol)1. GDP-D-mannose + G00004 <=> GDP + G00005 (R06238, EC 2.4.1.257). Catalysed by alpha-1,3/alpha-1,6-mannosyltransferase: Alg2.
6. (GlcNAc)2 (Man)3 (PP-Dol)1 <=> (GlcNAc)2 (Man)4 (PP-Dol)1. G00005 + GDP-D-mannose <=> G10526 + GDP (R06127, EC 2.4.1.131). Catalysed by alpha-1,2-mannosyltransferase: Alg11 (126375498).
7. (GlcNAc)2 (Man)4 (PP-Dol)1 <=> (GlcNAc)2 (Man)5 (PP-Dol)1. G10526 + GDP-D-mannose <=> G00006 + GDP (R06128, EC 2.4.1.131). Catalysed by alpha-1,2-mannosyltransferase: Alg11.
8. (GlcNAc)2 (Man)5 (PP-Dol)1 <=> (GlcNAc)2 (Man)6 (PP-Dol)1. Dolichyl phosphate D-mannose + G00006 <=> Dolichyl phosphate + G10595 (R06258, EC 2.4.1.258). Catalysed by alpha-1,3-mannosyltransferase: Alg3 (126381894).
9. (GlcNAc)2 (Man)6 (PP-Dol)1 <=> (GlcNAc)2 (Man)7 (PP-Dol)1. Dolichyl phosphate D-mannose + G10595 <=> Dolichyl phosphate + G10596 (R06259, EC 2.4.1.259). Catalysed by alpha-1,2-mannosyltransferase: Alg9 (126382093).
10. (GlcNAc)2 (Man)7 (PP-Dol)1 <=> (GlcNAc)2 (Man)8 (PP-Dol)1. Dolichyl phosphate D-mannose + G10596 <=> Dolichyl phosphate + G10597 (R06260, EC 2.4.1.260). Catalysed by alpha-1,6-mannosyltransferase: Alg12 (126374981).
11. (GlcNAc)2 (Man)8 (PP-Dol)1 <=> (GlcNAc)2 (Man)9 (PP-Dol)1. Dolichyl phosphate D-mannose + G10597 <=> Dolichyl phosphate + G00007 (R06261, EC 2.4.1.261). Catalysed by alpha-1,2-mannosyltransferase: Alg9.
12. From the substrate of step 1: Dolichyl phosphate <=> Dolichyl beta-D-glucosyl phosphate. UDP-glucose + Dolichyl phosphate <=> UDP + Dolichyl beta-D-glucosyl phosphate (R01005, EC 2.4.1.117). Catalysed by dolichyl-phosphate beta-glucosyltransferase: wol (126382392).
13. Dolichyl beta-D-glucosyl phosphate + (GlcNAc)2 (Man)9 (PP-Dol)1 <=> (Glc)1 (GlcNAc)2 (Man)9 (PP-Dol)1. Dolichyl D-glucosyl phosphate + G00007 <=> Dolichyl phosphate + G10598 (R06262, EC 2.4.1.267). Catalysed by alpha-1,3-glucosyltransferase: gny (126376237).
14. (Glc)1 (GlcNAc)2 (Man)9 (PP-Dol)1 <=> (Glc)2 (GlcNAc)2 (Man)9 (PP-Dol)1. Dolichyl D-glucosyl phosphate + G10598 <=> Dolichyl phosphate + G10599 (R06263, EC 2.4.1.265). Catalysed by alpha-1,3-glucosyltransferase: xit (126366554).
15. (Glc)2 (GlcNAc)2 (Man)9 (PP-Dol)1 <=> (Glc)3 (GlcNAc)2 (Man)9 (PP-Dol)1. Dolichyl D-glucosyl phosphate + G10599 <=> Dolichyl phosphate + G00008 (R06264, EC 2.4.1.256). Catalysed by alpha-1,2-glucosyltransferase: 126378906.

[Reaction sequence 5]
1. Acetyl-CoA + Oxaloacetate <=> Citrate. Citrate + CoA <=> Acetyl-CoA + H2O + Oxaloacetate (R00351, EC 2.3.3.1). Catalysed by citrate synthase: kdn (126379803).
2. Citrate <=> Isocitrate. Citrate <=> cis-Aconitate + H2O (R01325, EC 4.2.1.3). Catalysed by aconitate hydratase: mAcon1 (126369209), 126379389. Then: Isocitrate <=> cis-Aconitate + H2O (R01900, EC 4.2.1.3). Catalysed by aconitate hydratase: mAcon1, 126379389. Alternatively: Citrate <=> Isocitrate (R01324, EC 4.2.1.3). Catalysed by aconitate hydratase: mAcon1, 126379389.
3. Isocitrate <=> 2-Oxoglutarate. Isocitrate + NADP+ <=> Oxalosuccinate + NADPH + H+ (R01899, EC 1.1.1.42). Catalysed by isocitrate dehydrogenase: Idh (126367879), 126382038. Then: Oxalosuccinate <=> 2-Oxoglutarate + CO2 (R00268, EC 1.1.1.42). Catalysed by isocitrate dehydrogenase: Idh, 126382038. Alternatively: Isocitrate + NADP+ <=> 2-Oxoglutarate + CO2 + NADPH + H+ (R00267, EC 1.1.1.42). Catalysed by isocitrate dehydrogenase: Idh, 126382038. Alternatively: Isocitrate + NAD+ <=> 2-Oxoglutarate + CO2 + NADH + H+ (R00709, EC 1.1.1.41). Catalysed by isocitrate dehydrogenase (NAD+): Idh3a (126370878), Idh3b (126377136), Idh3g (126379224).
4. 2-Oxoglutarate + Enzyme N6-(lipoyl)lysine => [Dihydrolipoyllysine-residue succinyltransferase] S-succinyldihydrolipoyllysine. 2-Oxoglutarate + Thiamin diphosphate <=> 3-Carboxy-1-hydroxypropyl-ThPP + CO2 (R00621, EC 1.2.4.2). Catalysed by 2-oxoglutarate dehydrogenase E1 component: Nc73EF (126366825), 126367625. Then: 3-Carboxy-1-hydroxypropyl-ThPP + Enzyme N6-(lipoyl)lysine <=> [Dihydrolipoyllysine-residue succinyltransferase] S-succinyldihydrolipoyllysine + Thiamin diphosphate (R03316, EC 1.2.4.2). Catalysed by 2-oxoglutarate dehydrogenase E1 component: Nc73EF, 126367625. Alternatively: 2-Oxoglutarate + Enzyme N6-(lipoyl)lysine <=> [Dihydrolipoyllysine-residue succinyltransferase] S-succinyldihydrolipoyllysine + CO2 (R01700, EC 1.2.4.2). Catalysed by 2-oxoglutarate dehydrogenase E1 component: Nc73EF, 126367625.
5. [Dihydrolipoyllysine-residue succinyltransferase] S-succinyldihydrolipoyllysine => Succinyl-CoA + Enzyme N6-(dihydrolipoyl)lysine. Succinyl-CoA + Enzyme N6-(dihydrolipoyl)lysine <=> CoA + [Dihydrolipoyllysine-residue succinyltransferase] S-succinyldihydrolipoyllysine (R02570, EC 2.3.1.61). Catalysed by 2-oxoglutarate dehydrogenase E2 component (dihydrolipoamide succinyltransferase): 126375093, 126378907.
6. Enzyme N6-(dihydrolipoyl)lysine <=> Enzyme N6-(lipoyl)lysine. Enzyme N6-(dihydrolipoyl)lysine + NAD+ <=> Enzyme N6-(lipoyl)lysine + NADH + H+ (R07618, EC 1.8.1.4). Catalysed by dihydrolipoyl dehydrogenase: DLDH (126367161).
7. Succinyl-CoA <=> Succinate. GTP + Succinate + CoA <=> GDP + Orthophosphate + Succinyl-CoA (R00432, EC 6.2.1.4). Catalysed by succinyl-CoA synthetase alpha subunit: Scsalpha1 (126380359); succinyl-CoA synthetase beta subunit: ScsbetaG (126381767), ScsbetaA (126381862). Alternatively: ITP + Succinate + CoA <=> IDP + Orthophosphate + Succinyl-CoA (R00727, EC 6.2.1.4). Catalysed by succinyl-CoA synthetase alpha subunit: Scsalpha1; succinyl-CoA synthetase beta subunit: ScsbetaG, ScsbetaA.
8. Succinate <=> Fumarate. Quinone + Succinate <=> Hydroquinone + Fumarate (R02164, EC 1.3.5.1). Catalysed by succinate dehydrogenase (ubiquinone) flavoprotein subunit: SdhA (126373560), 126380611; succinate dehydrogenase (ubiquinone) iron-sulfur subunit: 126377180; succinate dehydrogenase (ubiquinone) cytochrome b560 subunit: 126371540, 126380612; succinate dehydrogenase (ubiquinone) membrane anchor subunit: SdhD (126375336).
9. Fumarate <=> (S)-Malate. (S)-Malate <=> Fumarate + H2O (R01082, EC 4.2.1.2). Catalysed by fumarate hydratase, class II: 126369648, 126369677, 126373304.
10. (S)-Malate <=> Oxaloacetate. (S)-Malate + NAD+ <=> Oxaloacetate + NADH + H+ (R00342, EC 1.1.1.37). Catalysed by malate dehydrogenase: Mdh1 (126368453); malate dehydrogenase: 126366451, 126366452, 126368202, 126371996, 126374088, Mdh2 (126376276).

[Reaction sequence 6]
1. beta-D-Glucose 6-phosphate <=> D-Glucono-1,5-lactone 6-phosphate. beta-D-Glucose 6-phosphate + NADP+ <=> D-Glucono-1,5-lactone 6-phosphate + NADPH + H+ (R02736, EC 1.1.1.363, 1.1.1.49). Catalysed by glucose-6-phosphate 1-dehydrogenase: Zw (126372688). Alternatively: beta-D-Glucose 6-phosphate + NAD+ <=> D-Glucono-1,5-lactone 6-phosphate + NADH + H+ (R10907, EC 1.1.1.363). Catalysed by glucose-6-phosphate 1-dehydrogenase: Zw.

The pathway described above: Metabolic pathways - Pectinophora gossypiella (pink bollworm)
KEGG pathway pgw01100
Class: Pathway map
